1262872.0 (lanl/friendlyNets): Fructose and mannose metabolism
Organism: Dorea sp. CAG:105
5 reactions and 9 genes.
The model file names no subsystems; reactions are grouped by the subsystem or pathway that their identifiers have in BiGG, VMH, KEGG or MetaCyc, so a group may be only a fragment of its pathway.

reaction | equation | compartment | EC | gene rule | PMID
rxn01492_c0: ATP:D-fructose-1-phosphate 6-phosphotransferase | ATP + D-fructose-1-phosphate => ADP + H+ + D-fructose-1,6-bisphosphate | cytosol | 2.7.1.56 | CCX74065.1 or CCX75839.1 | -
rxn01870_c0: D-Fructose 1-phosphate D-glyceraldehyde-3-phosphate-lyase | D-fructose-1-phosphate <=> D-Glyceraldehyde + Glycerone-phosphate | cytosol | 4.1.2.13 | CCX75719.1 or CCX75145.1 | -
rxn01621_c0: L-Rhamnulose-1-phosphate lactaldehyde-lyase | L-Rhamnulose 1-phosphate <=> L-Lactaldehyde + Glycerone-phosphate | cytosol | 4.1.2.19 | CCX75199.1 | -
rxn00634_c0: D-Glucitol:NAD+ 2-oxidoreductase | Sorbitol + NAD <=> NADH + H+ + D-Fructose | cytosol | 1.1.1.124, 1.1.1.138, 1.1.1.14 | CCX75834.1 or CCX75144.1 or CCX75734.1 | -
rxn01329_c0: D-Mannose 6-phosphate 1,6-phosphomutase | D-mannose-6-phosphate <=> D-Mannose1-phosphate | cytosol | 5.4.2.8 | CCX74435.1 | -

Genes: CCX74065.1, CCX75839.1, CCX75719.1, CCX75145.1, CCX75834.1, CCX75144.1, CCX75734.1, CCX75199.1, CCX74435.1